AGORA2 Clostridium sp L2 50: Arginine and proline metabolism
Organism: Clostridium sp L2 50
13 reactions and 14 genes.

- N-acetyl-L-glutamate(2-) + ATP => N-acetyl-L-gamma-glutamyl phosphate(3-) + ADP in the cytosol. acetylglutamate kinase (EC 2.7.2.8), encoded by 411489.7.1138_19_1.peg or 411489.7.245_19_1.peg.
- N(2)-acetyl-L-ornithine + Carbamoyl phosphate => N-Acetyl-L-citrulline + phosphate in the cytosol. N-acetylornithine carbamoyltransferase (EC 2.1.3.9), encoded by 411489.7.peg.501.
- N(2)-acetyl-L-ornithine + 2-Oxoglutarate <=> 2-acetamido-5-oxopentanoate + L-glutamate in the cytosol. acetylornithine transaminase (EC 2.6.1.11), encoded by 411489.7.1137_7.peg.
- ATP + L-glutamate => ADP + L-Glutamate 5-phosphate in the cytosol. glutamate 5-kinase (EC 2.7.2.11), encoded by 411489.7.760.peg.
- L-Glutamate 5-phosphate + H+ + NADPH <=> L-Glutamate 5-semialdehyde + NADP+ + phosphate in the cytosol. Glutamate-5-semialdehyde dehydrogenase, reversible (EC 1.2.1.41), encoded by 411489.7.1339.peg.
- L-arginine + H+ => agmatinium(2+) + CO2 in the cytosol. arginine decarboxylase (EC 4.1.1.19), encoded by 411489.7.peg.1444.
- agmatinium(2+) + H2O => N-Carbamoylputrescine + Ammonium in the cytosol. Agmantine deiminase (EC 3.5.3.12), encoded by 411489.7.peg.174.
- H2O + 2 H+ + N-Carbamoylputrescine => CO2 + Ammonium + Putrescine in the cytosol. N-Carbamoylputrescine amidase (EC 3.5.1.53), encoded by 411489.7.peg.2245.
- 2-Oxoglutarate + Putrescine => 4-Aminobutanal + L-glutamate in the cytosol. Putrescine Transaminase (EC 2.6.1.29), encoded by 411489.7.peg.2381.
- 2-Oxoglutarate + erythro-4-hydroxy-L-glutamate(1-) => 4-hydroxy-2-oxoglutarate(2-) + L-glutamate in the cytosol. L-Erythro-4-Hydroxyglutamate:2-Oxoglutarate Aminotransferase (EC 2.6.1.1), encoded by 411489.7.peg.2056 or 411489.7.peg.2117.
- 5-Methylthioadenosine + H2O => 5-Methylthio-D-ribose + Adenine in the cytosol. methylthioadenosine nucleosidase (EC 3.2.2.16), encoded by 411489.7.peg.589.
- NADP+ + L-proline <=> 1-Pyrroline-5-carboxylate + 2 H+ + NADPH in the cytosol. L-ProlineNADP+ 5-oxidoreductase (EC 1.5.1.2), encoded by 411489.7.peg.2473.
- NAD+ + L-proline => 1-Pyrroline-5-carboxylate + 2 H+ + NADH in the cytosol. L-ProlineNAD+ 5-Oxidoreductase (EC 1.5.1.2, 1.5.99.8), encoded by 411489.7.peg.2473.